Lipid Metabolism in an organism or community that the file does not name
Subsystem of GCF_001423925 (apachecolab/GEM-Generation-Pipeline), a genome-scale metabolic model of an organism or community that the file does not name. It holds 8 reactions and 4 genes.
The model file names no subsystems; reactions are grouped by the subsystem or pathway that their identifiers have in BiGG, VMH, KEGG or MetaCyc, so a group may be only a fragment of its pathway.

1. 2-methylpropanoyl-CoA enzyme N6-dihydrolipoyllysine (AT_MBD2)
   Dihydrolipoamide + Isobutyryl-CoA <-> S-(2-Methylpropanoyl)-dihydrolipoamide + CoA + H+  (cytosol)

2. BKDA2
   3-Methyl-2-oxobutanoate + Lipoamide -> S-(2-Methylpropanoyl)-dihydrolipoamide + CO2  (cytosol)
   Genes: WP_055970153.1

3. Glycerophosphodiester phosphodiesterase (Glycerophosphocholine) (GPDDA1_1)
   Sn-Glycero-3-phosphocholine + H2O -> Choline + Glycerol 3-phosphate + H+  (extracellular space)
   Genes: WP_235515879.1

4. Glycerophosphodiester phosphodiesterase (Glycerophosphoethanolamine) (GPDDA2_1)
   Glycerophosphoglycerol + H2O -> Glycerol 3-phosphate + Glycerol + H+  (extracellular space)
   Genes: WP_235515879.1

5. Glycerophosphodiester phosphodiesterase (Glycerophosphoserine) (GPDDA3_1)
   Glycerophosphoserine + H2O -> Glycerol 3-phosphate + H+ + L-Serine  (extracellular space)
   Genes: WP_235515879.1

6. Glycerophosphodiester phosphodiesterase (Glycerophosphoglycerol) (GPDDA4_1)
   Glycerophosphoglycerol [extracellular space] + H2O [cytosol] -> Glycerol 3-phosphate [cytosol] + Glycerol [cytosol] + H+ [cytosol]
   Genes: WP_235515879.1

7. Glycerol kinase (reversible) (GLYK1)
   ATP + Glycerol -> ADP + Glycerol 3-phosphate + H+  (cytosol)
   Genes: WP_035398125.1

8. NAD diphosphatase, peroxisomal (NADDPp_1)
   H2O + NAD+ <-> AMP + NMN + 2 H+  (cytosol)
   Genes: WP_047394971.1